28152.31 (emmamglass/ProbioticsAndWomensHealth): Taurine and hypotaurine metabolism
Organism: Yersinia kristensenii
6 reactions and 7 genes.
The model file names no subsystems; reactions are grouped by the subsystem or pathway that their identifiers have in BiGG, VMH, KEGG or MetaCyc, so a group may be only a fragment of its pathway.
Gene identifiers with a prefix, such as rtg:NCTC13098_06494, appear to be sequence matches in KEGG and can belong to other species.

- Phosphate + Acetyl-CoA <=> Acetylphosphate + CoA in the cytosol. Acetyl-Coa:Phosphate Acetyltransferase (EC 2.3.1.8), encoded by rtg:NCTC13098_06494 or yfr:AW19_1872.
- ATP + Acetate <=> ADP + Acetylphosphate in the cytosol. Acetate Kinase (Ec:2.7.2.1) (EC 2.7.2.15), encoded by yfr:AW19_1871.
- H+ + 3-Sulfinoalanine => Hypotaurine + CO2 in the cytosol. 3-Sulfino-L-alanine carboxy-lyase (EC 4.1.1.15, 4.1.1.29), encoded by yfr:AW19_2696.
- H+ + L-Cysteate => CO2 + Taurine in the cytosol. 3-Sulfo-L-Alanine Carboxy-Lyase (Taurine-Forming) (EC 4.1.1.-, 4.1.1.15, 4.1.1.29), encoded by yfr:AW19_2696.
- O2 + 2-Oxoglutarate + Taurine => Aminoacetaldehyde + CO2 + Succinate + Sulfite in the cytosol. Taurine, 2-oxoglutarate:O2 oxidoreductase (sulfite-forming) (EC 1.14.11.17), encoded by yfr:AW19_3516 or eoc:CE10_0333.
- (5-L-Glutamyl)-peptide + Taurine <=> 5-Glutamyl-taurine + Peptide in the cytosol. (5-L-Glutamyl)-Peptide:Taurine 5-Glutamyltransferase (EC 2.3.2.2), encoded by yfr:AW19_2136.

Genes: rtg:NCTC13098_06494, yfr:AW19_1872, yfr:AW19_3516, eoc:CE10_0333, yfr:AW19_1871, yfr:AW19_2696, yfr:AW19_2136